# Cardiolipin Biosynthesis CL(8:0/16:0/16:0/22:0) (SMP0684111)

Organism: Rattus norvegicus
Category: Metabolite Pathway / Metabolic
Propagated by homology from SMP0234379

## Description
Cardiolipin (CL) is an important component of the inner mitochondrial membrane where it constitutes about 20% of the total lipid composition. It is essential for the optimal function of numerous enzymes that are involved in mitochondrial energy metabolism (Wikipedia). Cardiolipin biosynthesis occurs mainly in the mitochondria, but there also exists an alternative synthesis route for CDP-diacylglycerol that takes place in the endoplasmic reticulum. This second route may supplement this pathway. All membrane-localized enzymes are coloured dark green in the image. First, dihydroxyacetone phosphate (or glycerone phosphate) from glycolysis is used by the cytosolic enzyme glycerol-3-phosphate dehydrogenase [NAD(+)] to synthesize sn-glycerol 3-phosphate. Second, the mitochondrial outer membrane enzyme glycerol-3-phosphate acyltransferase esterifies an acyl-group to the sn-1 position of sn-glycerol 3-phosphate to form 1-acyl-sn-glycerol 3-phosphate (lysophosphatidic acid or LPA). Third, the enzyme 1-acyl-sn-glycerol-3-phosphate acyltransferase converts LPA into phosphatidic acid (PA or 1,2-diacyl-sn-glycerol 3-phosphate) by esterifying an acyl-group to the sn-2 position of the glycerol backbone. PA is then transferred to the inner mitochondrial membrane to continue cardiolipin synthesis. Fourth, magnesium-dependent phosphatidate cytidylyltransferase catalyzes the conversion of PA into CDP-diacylglycerol. Fifth, CDP-diacylglycerol--glycerol-3-phosphate 3-phosphatidyltransferase synthesizes phosphatidylglycerophosphate (PGP). Sixth, phosphatidylglycerophosphatase and protein-tyrosine phosphatase dephosphorylates PGP to form phosphatidylglycerol (PG). Last, cardiolipin synthase catalyzes the synthesis of cardiolipin by transferring a phosphatidyl group from a second CDP-diacylglycerol to PG. It requires a divalent metal cation cofactor.

## References
PMID 15057822, PMID 22673903, PMID 15489334, PMID 15632090